One subsystem of Model Exported from COBRA Toolbox (EnuhBlaise/Halomonas-elongata-Genome-Scale-Model), a genome-scale metabolic model of Halomonas: 57 reactions and 31 genes.
The model file names no subsystems; reactions are grouped by the subsystem or pathway that their identifiers have in BiGG, VMH, KEGG or MetaCyc, so a group may be only a fragment of its pathway.

1. Acyl-CoA dehydrogenase (butanoyl-CoA), EC 1.3.99.3
   Flavin adenine dinucleotide oxidized + Butanoyl-CoA <-> Flavin adenine dinucleotide reduced + Crotonoyl-CoA  (unknownCompartment1)
   Genes: fig_2745_489_peg_1060 or fig_2745_489_peg_1515 or fig_2745_489_peg_2211 or fig_2745_489_peg_268 or fig_2745_489_peg_3446

2. 3-hydroxyacyl-CoA dehydratase (3-hydroxybutanoyl-CoA), EC 4.2.1.55
   (S)-3-Hydroxybutanoyl-CoA <-> H2O + Crotonoyl-CoA  (unknownCompartment1)
   Genes: fig_2745_489_peg_1058 or fig_2745_489_peg_1214 or fig_2745_489_peg_203 or fig_2745_489_peg_3501

3. Acyl-CoA dehydrogenase (hexanoyl-CoA), EC 1.3.99.3
   Flavin adenine dinucleotide oxidized + Hexanoyl-CoA (n-C6:0CoA) <-> Flavin adenine dinucleotide reduced + Trans-Hex-2-enoyl-CoA  (unknownCompartment1)
   Genes: fig_2745_489_peg_1060 or fig_2745_489_peg_1515 or fig_2745_489_peg_2211 or fig_2745_489_peg_268 or fig_2745_489_peg_3446

4. 3-hydroxyacyl-CoA dehydratase (3-hydroxyhexanoyl-CoA), EC 4.2.1.74
   (S)-3-Hydroxyhexanoyl-CoA <-> H2O + Trans-Hex-2-enoyl-CoA  (unknownCompartment1)
   Genes: fig_2745_489_peg_1058 or fig_2745_489_peg_1214 or fig_2745_489_peg_3501

5. Acyl-CoA dehydrogenase (octanoyl-CoA), EC 1.3.99.3
   Flavin adenine dinucleotide oxidized + Octanoyl-CoA (n-C8:0CoA) <-> Flavin adenine dinucleotide reduced + Trans-Oct-2-enoyl-CoA  (unknownCompartment1)
   Genes: fig_2745_489_peg_1060 or fig_2745_489_peg_1515 or fig_2745_489_peg_2211 or fig_2745_489_peg_268 or fig_2745_489_peg_3446

6. 3-hydroxyacyl-CoA dehydratase (3-hydroxyoctanoyl-CoA), EC 4.2.1.74
   (S)-3-Hydroxyoctanoyl-CoA <-> H2O + Trans-Oct-2-enoyl-CoA  (unknownCompartment1)
   Genes: fig_2745_489_peg_1058 or fig_2745_489_peg_1214 or fig_2745_489_peg_3501

7. Acyl-CoA dehydrogenase (dodecanoyl-CoA), EC 1.3.99.3
   Flavin adenine dinucleotide oxidized + Dodecanoyl-CoA (n-C12:0CoA) -> Flavin adenine dinucleotide reduced + Trans-Dodec-2-enoyl-CoA  (unknownCompartment1)
   Genes: fig_2745_489_peg_1060 or fig_2745_489_peg_1515 or fig_2745_489_peg_2211 or fig_2745_489_peg_268 or fig_2745_489_peg_3446

8. 3-hydroxyacyl-CoA dehydratase (3-hydroxydodecanoyl-CoA), EC 4.2.1.74
   (S)-3-Hydroxydodecanoyl-CoA <-> H2O + Trans-Dodec-2-enoyl-CoA  (unknownCompartment1)
   Genes: fig_2745_489_peg_1058 or fig_2745_489_peg_1214 or fig_2745_489_peg_3501

9. Acyl-CoA dehydrogenase (tetradecanoyl-CoA), EC 1.3.99.3
   Flavin adenine dinucleotide oxidized + Tetradecanoyl-CoA (n-C14:0CoA) <-> Flavin adenine dinucleotide reduced + Trans-Tetradec-2-enoyl-CoA  (unknownCompartment1)
   Genes: fig_2745_489_peg_1060 or fig_2745_489_peg_1515 or fig_2745_489_peg_2211 or fig_2745_489_peg_268 or fig_2745_489_peg_3446

10. 3-cis-2-trans-enoyl-CoA isomerase, EC 5.3.3.8
   Tetradecenoyl-CoA (n-C14:1CoA) <-> Trans-Tetradec-2-enoyl-CoA  (unknownCompartment1)
   Genes: fig_2745_489_peg_1058 or fig_2745_489_peg_1214 or fig_2745_489_peg_1786

11. 3-hydroxyacyl-CoA dehydratase (3-hydroxytetradecanoyl-CoA), EC 4.2.1.74
   (S)-3-Hydroxytetradecanoyl-CoA <-> H2O + Trans-Tetradec-2-enoyl-CoA  (unknownCompartment1)
   Genes: fig_2745_489_peg_1058 or fig_2745_489_peg_1214 or fig_2745_489_peg_3501

12. Acyl-CoA dehydrogenase (octadecanoyl-CoA)
   Flavin adenine dinucleotide oxidized + Stearoyl-CoA (n-C18:0CoA) <-> Flavin adenine dinucleotide reduced + Trans-Octadec-2-enoyl-CoA  (unknownCompartment1)
   Genes: fig_2745_489_peg_1060 or fig_2745_489_peg_1515 or fig_2745_489_peg_2211 or fig_2745_489_peg_268 or fig_2745_489_peg_3446

13. 3-cis-2-trans-enoyl-CoA isomerase, EC 5.3.3.8
   Octadecenoyl-CoA (n-C18:1CoA) <-> Trans-Octadec-2-enoyl-CoA  (unknownCompartment1)
   Genes: fig_2745_489_peg_1058 or fig_2745_489_peg_1214 or fig_2745_489_peg_1786

14. 3-hydroxyacyl-CoA dehydratase (3-hydroxyoctadecanoyl-CoA), EC 4.2.1.134
   (S)-3-Hydroxyoctadecanoyl-CoA <-> H2O + Trans-Octadec-2-enoyl-CoA  (unknownCompartment1)
   Genes: fig_2745_489_peg_1058 or fig_2745_489_peg_1214

15. 3-cis-2-trans-enoyl-CoA isomerase, EC 5.3.3.8
   Hexadecenoyl-CoA (n-C16:1CoA) <-> Trans-Hexadec-2-enoyl-CoA  (unknownCompartment1)
   Genes: fig_2745_489_peg_1058 or fig_2745_489_peg_1214 or fig_2745_489_peg_1786

16. Acyl-CoA dehydrogenase (hexadecanoyl-CoA), EC 1.3.99.3
   Palmitoyl-CoA (n-C16:0CoA) + Flavin adenine dinucleotide oxidized <-> Flavin adenine dinucleotide reduced + Trans-Hexadec-2-enoyl-CoA  (unknownCompartment1)
   Genes: fig_2745_489_peg_1060 or fig_2745_489_peg_1515 or fig_2745_489_peg_2211 or fig_2745_489_peg_268 or fig_2745_489_peg_3446

17. 3-hydroxyacyl-CoA dehydratase (3-hydroxyhexadecanoyl-CoA), EC 4.2.1.74
   (S)-3-Hydroxyhexadecanoyl-CoA <-> H2O + Trans-Hexadec-2-enoyl-CoA  (unknownCompartment1)
   Genes: fig_2745_489_peg_1058 or fig_2745_489_peg_1214 or fig_2745_489_peg_3501

18. Acetyl-CoA C-acetyltransferase, EC 2.3.1.9
   2 Acetyl-CoA <-> Coenzyme A + Acetoacetyl-CoA  (unknownCompartment1)
   Genes: fig_2745_489_peg_1065 or fig_2745_489_peg_1079 or fig_2745_489_peg_3502 or fig_2745_489_peg_985

19. 3-hydroxyacyl-CoA dehydrogenase (acetoacetyl-CoA), EC 1.1.1.35
   H+ + Nicotinamide adenine dinucleotide - reduced + Acetoacetyl-CoA <-> Nicotinamide adenine dinucleotide + (S)-3-Hydroxybutanoyl-CoA  (unknownCompartment1)
   Genes: fig_2745_489_peg_2850

20. 3-hydroxyacyl-CoA dehydrogenase (acetoacetyl-CoA), EC 1.1.1.35
   Nicotinamide adenine dinucleotide + (S)-3-Hydroxybutanoyl-CoA -> H+ + Nicotinamide adenine dinucleotide - reduced + Acetoacetyl-CoA  (unknownCompartment1)
   Genes: fig_2745_489_peg_1059 or fig_2745_489_peg_1786 or fig_2745_489_peg_203 or fig_2745_489_peg_3501

21. 3-ketoacyl-CoA thiolase, EC 2.3.1.9
   Coenzyme A + Acetoacetyl-CoA -> 2 Acetyl-CoA  (unknownCompartment1)
   Genes: fig_2745_489_peg_3235 or fig_2745_489_peg_3502

22. Acetyl-CoA C-acyltransferase (butanoyl-CoA) (r), EC 2.3.1.9
   Acetyl-CoA + Butanoyl-CoA <-> Coenzyme A + 3-Oxohexanoyl-CoA  (unknownCompartment1)
   Genes: fig_2745_489_peg_3502

23. 3-hydroxyacyl-CoA dehydrogenase (3-oxohexanoyl-CoA), EC 1.1.1.35
   H+ + Nicotinamide adenine dinucleotide - reduced + 3-Oxohexanoyl-CoA <-> Nicotinamide adenine dinucleotide + (S)-3-Hydroxyhexanoyl-CoA  (unknownCompartment1)
   Genes: fig_2745_489_peg_2850

24. 3-hydroxyacyl-CoA dehydrogenase (3-oxohexanoyl-CoA), EC 1.1.1.35
   Nicotinamide adenine dinucleotide + (S)-3-Hydroxyhexanoyl-CoA -> H+ + Nicotinamide adenine dinucleotide - reduced + 3-Oxohexanoyl-CoA  (unknownCompartment1)
   Genes: fig_2745_489_peg_1059 or fig_2745_489_peg_1786 or fig_2745_489_peg_3501

25. Acetyl-CoA C-acyltransferase (hexanoyl-CoA) (r), EC 2.3.1.9
   Acetyl-CoA + Hexanoyl-CoA (n-C6:0CoA) <-> Coenzyme A + 3-Oxooctanoyl-CoA  (unknownCompartment1)
   Genes: fig_2745_489_peg_3502

26. 3-hydroxyacyl-CoA dehydrogenase (3-oxooctanoyl-CoA), EC 1.1.1.35
   H+ + Nicotinamide adenine dinucleotide - reduced + 3-Oxooctanoyl-CoA <-> Nicotinamide adenine dinucleotide + (S)-3-Hydroxyoctanoyl-CoA  (unknownCompartment1)
   Genes: fig_2745_489_peg_2850

27. 3-hydroxyacyl-CoA dehydrogenase (3-oxooctanoyl-CoA), EC 1.1.1.35
   Nicotinamide adenine dinucleotide + (S)-3-Hydroxyoctanoyl-CoA -> H+ + Nicotinamide adenine dinucleotide - reduced + 3-Oxooctanoyl-CoA  (unknownCompartment1)
   Genes: fig_2745_489_peg_1059 or fig_2745_489_peg_1786 or fig_2745_489_peg_3501

28. Acetyl-CoA C-acyltransferase (octanoyl-CoA) (r), EC 2.3.1.9
   Acetyl-CoA + Octanoyl-CoA (n-C8:0CoA) <-> Coenzyme A + 3-Oxodecanoyl-CoA  (unknownCompartment1)
   Genes: fig_2745_489_peg_3502

29. 3-hydroxyacyl-CoA dehydrogenase (3-oxodecanoyl-CoA), EC 1.1.1.35
   H+ + Nicotinamide adenine dinucleotide - reduced + 3-Oxodecanoyl-CoA <-> Nicotinamide adenine dinucleotide + (S)-3-Hydroxydecanoyl-CoA  (unknownCompartment1)
   Genes: fig_2745_489_peg_2850

30. 3-hydroxyacyl-CoA dehydratase (3-hydroxydecanoyl-CoA), EC 4.2.1.74
   (S)-3-Hydroxydecanoyl-CoA <-> H2O + Trans-Dec-2-enoyl-CoA  (unknownCompartment1)
   Genes: fig_2745_489_peg_1058 or fig_2745_489_peg_1214 or fig_2745_489_peg_3501

31. Acyl-CoA dehydrogenase (decanoyl-CoA), EC 1.3.99.3
   Flavin adenine dinucleotide oxidized + Decanoyl-CoA (n-C10:0CoA) <-> Flavin adenine dinucleotide reduced + Trans-Dec-2-enoyl-CoA  (unknownCompartment1)
   Genes: fig_2745_489_peg_1060 or fig_2745_489_peg_1515 or fig_2745_489_peg_2211 or fig_2745_489_peg_268 or fig_2745_489_peg_3446

32. 3-hydroxyacyl-CoA dehydrogenase (3-oxodecanoyl-CoA), EC 1.1.1.35
   Nicotinamide adenine dinucleotide + (S)-3-Hydroxydecanoyl-CoA -> H+ + Nicotinamide adenine dinucleotide - reduced + 3-Oxodecanoyl-CoA  (unknownCompartment1)
   Genes: fig_2745_489_peg_1059 or fig_2745_489_peg_1786 or fig_2745_489_peg_3501

33. Acetyl-CoA C-acyltransferase (dodecanoyl-CoA) (r), EC 2.3.1.9
   Acetyl-CoA + Dodecanoyl-CoA (n-C12:0CoA) <-> Coenzyme A + 3-Oxotetradecanoyl-CoA  (unknownCompartment1)
   Genes: fig_2745_489_peg_3502

34. 3-hydroxyacyl-CoA dehydrogenase (3-oxotetradecanoyl-CoA), EC 1.1.1.35
   H+ + Nicotinamide adenine dinucleotide - reduced + 3-Oxotetradecanoyl-CoA <-> Nicotinamide adenine dinucleotide + (S)-3-Hydroxytetradecanoyl-CoA  (unknownCompartment1)
   Genes: fig_2745_489_peg_2850

35. 3-hydroxyacyl-CoA dehydrogenase (3-oxotetradecanoyl-CoA), EC 1.1.1.35
   Nicotinamide adenine dinucleotide + (S)-3-Hydroxytetradecanoyl-CoA -> H+ + Nicotinamide adenine dinucleotide - reduced + 3-Oxotetradecanoyl-CoA  (unknownCompartment1)
   Genes: fig_2745_489_peg_1059 or fig_2745_489_peg_1786 or fig_2745_489_peg_3501

36. Acetyl-CoA C-acyltransferase (tetradecanoyl-CoA) (r), EC 2.3.1.9
   Acetyl-CoA + Tetradecanoyl-CoA (n-C14:0CoA) <-> Coenzyme A + 3-Oxohexadecanoyl-CoA  (unknownCompartment1)
   Genes: fig_2745_489_peg_3502

37. 3-hydroxyacyl-CoA dehydrogenase (3-oxohexadecanoyl-CoA), EC 1.1.1.35
   H+ + Nicotinamide adenine dinucleotide - reduced + 3-Oxohexadecanoyl-CoA <-> Nicotinamide adenine dinucleotide + (S)-3-Hydroxyhexadecanoyl-CoA  (unknownCompartment1)
   Genes: fig_2745_489_peg_2850

38. 3-hydroxyacyl-CoA dehydrogenase (3-oxohexadecanoyl-CoA), EC 1.1.1.35
   Nicotinamide adenine dinucleotide + (S)-3-Hydroxyhexadecanoyl-CoA -> H+ + Nicotinamide adenine dinucleotide - reduced + 3-Oxohexadecanoyl-CoA  (unknownCompartment1)
   Genes: fig_2745_489_peg_1059 or fig_2745_489_peg_1786 or fig_2745_489_peg_3501

39. Acetyl-CoA acyltransferase (hexadecanoyl-CoA), (r)
   Coenzyme A + 3-Oxooctadecanoyl-CoA <-> Palmitoyl-CoA (n-C16:0CoA) + Acetyl-CoA  (unknownCompartment1)
   Genes: fig_2745_489_peg_3502

40. Acetyl-CoA carboxylase, EC 6.4.1.2
   ATP + Bicarbonate + Acetyl-CoA -> ADP + Phosphate + H+ + Malonyl-CoA  (unknownCompartment1)
   Genes: (fig_2745_489_peg_3476 and fig_2745_489_peg_3477) or (fig_2745_489_peg_1910 and fig_2745_489_peg_3150 and fig_2745_489_peg_3476) or (fig_2745_489_peg_1910 and fig_2745_489_peg_3476 and fig_2745_489_peg_3477)

41. Malonyl-CoA-ACP transacylase, EC 2.3.1.86
   Acyl carrier protein + Malonyl-CoA <-> Coenzyme A + Malonyl-[acyl-carrier protein]  (unknownCompartment1)
   Genes: fig_2745_489_peg_3380 or (fig_2745_489_peg_3380 and fig_2745_489_peg_3382)

42. Fatty acid biosynthesis (n-C12:0)
   14 H+ + 10 Nicotinamide adenine dinucleotide phosphate - reduced + Acetoacetyl-ACP + 4 Malonyl-[acyl-carrier protein] -> 5 H2O + 10 Nicotinamide adenine dinucleotide phosphate + 4 CO2 + 4 Acyl carrier protein + Dodecanoyl-ACP (n-C12:0ACP)  (unknownCompartment1)
   Genes: (fig_2745_489_peg_2393 and fig_2745_489_peg_3381) or (fig_2745_489_peg_3381 and fig_2745_489_peg_3384)

43. Acetyl-CoA ACP transacylase, EC 2.3.1.86
   Acyl carrier protein + Acetyl-CoA <-> Coenzyme A + Acetyl-ACP  (unknownCompartment1)
   Genes: fig_2745_489_peg_2393 or fig_2745_489_peg_2661 or fig_2745_489_peg_3252 or (fig_2745_489_peg_3252 and fig_2745_489_peg_3382)

44. Beta-ketoacyl-ACP synthase, EC 2.3.1.86
   H+ + Malonyl-[acyl-carrier protein] + Acetyl-ACP -> CO2 + Acyl carrier protein + Acetoacetyl-ACP  (unknownCompartment1)
   Genes: fig_2745_489_peg_2393 or fig_2745_489_peg_2661 or fig_2745_489_peg_3252 or fig_2745_489_peg_3384

45. Fatty acid biosynthesis (n-C14:0)
   17 H+ + 12 Nicotinamide adenine dinucleotide phosphate - reduced + Acetoacetyl-ACP + 5 Malonyl-[acyl-carrier protein] -> 6 H2O + 12 Nicotinamide adenine dinucleotide phosphate + 5 CO2 + 5 Acyl carrier protein + Myristoyl-ACP (n-C14:0ACP)  (unknownCompartment1)
   Genes: fig_2745_489_peg_197 or (fig_2745_489_peg_2393 and fig_2745_489_peg_3381) or (fig_2745_489_peg_3381 and fig_2745_489_peg_3384)

46. Fatty acid biosynthesis (n-C14:1)
   16 H+ + 11 Nicotinamide adenine dinucleotide phosphate - reduced + Acetoacetyl-ACP + 5 Malonyl-[acyl-carrier protein] -> 6 H2O + 11 Nicotinamide adenine dinucleotide phosphate + 5 CO2 + 5 Acyl carrier protein + Cis-tetradec-7-enoyl-[acyl-carrier protein] (n-C14:1)  (unknownCompartment1)
   Genes: fig_2745_489_peg_2393 and fig_2745_489_peg_3381

47. Fatty acid biosynthesis (n-C16:0)
   20 H+ + 14 Nicotinamide adenine dinucleotide phosphate - reduced + Acetoacetyl-ACP + 6 Malonyl-[acyl-carrier protein] -> 7 H2O + 14 Nicotinamide adenine dinucleotide phosphate + 6 CO2 + 6 Acyl carrier protein + Palmitoyl-ACP (n-C16:0ACP)  (unknownCompartment1)
   Genes: fig_2745_489_peg_197 or (fig_2745_489_peg_2393 and fig_2745_489_peg_3381) or (fig_2745_489_peg_3381 and fig_2745_489_peg_3384)

48. Fatty acid biosynthesis (n-C16:1)
   19 H+ + 13 Nicotinamide adenine dinucleotide phosphate - reduced + Acetoacetyl-ACP + 6 Malonyl-[acyl-carrier protein] -> 7 H2O + 13 Nicotinamide adenine dinucleotide phosphate + 6 CO2 + 6 Acyl carrier protein + Cis-hexadec-9-enoyl-[acyl-carrier protein] (n-C16:1)  (unknownCompartment1)
   Genes: fig_2745_489_peg_2393 and fig_2745_489_peg_3381

49. Fatty acid biosynthesis (n-C18:1)
   22 H+ + 15 Nicotinamide adenine dinucleotide phosphate - reduced + Acetoacetyl-ACP + 7 Malonyl-[acyl-carrier protein] -> 8 H2O + 15 Nicotinamide adenine dinucleotide phosphate + 7 CO2 + 7 Acyl carrier protein + Cis-octadec-11-enoyl-[acyl-carrier protein] (n-C18:1)  (unknownCompartment1)
   Genes: fig_2745_489_peg_197 or (fig_2745_489_peg_2393 and fig_2745_489_peg_3381 and fig_2745_489_peg_3384)

50. 3-hydroxy-myristoyl-ACP synthesis
   2 H+ + Nicotinamide adenine dinucleotide phosphate - reduced + Malonyl-[acyl-carrier protein] + Dodecanoyl-ACP (n-C12:0ACP) -> Nicotinamide adenine dinucleotide phosphate + CO2 + Acyl carrier protein + (R)-3-Hydroxytetradecanoyl-[acyl-carrier protein]  (unknownCompartment1)
   Genes: fig_2745_489_peg_2661 or (fig_2745_489_peg_1063 and fig_2745_489_peg_2661) or (fig_2745_489_peg_2393 and fig_2745_489_peg_3381) or (fig_2745_489_peg_2661 and fig_2745_489_peg_937) or (fig_2745_489_peg_3381 and fig_2745_489_peg_3384)

51. Beta-ketoacyl-ACP synthase (2), EC 2.3.1.180
   H+ + Malonyl-[acyl-carrier protein] + Acetyl-CoA -> Coenzyme A + CO2 + Acetoacetyl-ACP  (unknownCompartment1)
   Genes: fig_2745_489_peg_2661 or fig_2745_489_peg_3252

52. Malonyl-ACP decarboxylase, EC 4.1.1.87
   H+ + Malonyl-[acyl-carrier protein] -> CO2 + Acetyl-ACP  (unknownCompartment1)
   Genes: fig_2745_489_peg_2393 or fig_2745_489_peg_2661 or fig_2745_489_peg_3252

53. Acetyl-CoA C-acyltransferase (decanoyl-CoA) (r), EC 2.3.1.9
   Coenzyme A + 3-Oxododecanoyl-CoA -> Acetyl-CoA + Decanoyl-CoA (n-C10:0CoA)  (unknownCompartment1)
   Genes: fig_2745_489_peg_3502

54. 3-hydroxyacyl-CoA dehydrogenase (3-oxododecanoyl-CoA), EC 1.1.1.35
   H+ + Nicotinamide adenine dinucleotide - reduced + 3-Oxododecanoyl-CoA <-> Nicotinamide adenine dinucleotide + (S)-3-Hydroxydodecanoyl-CoA  (unknownCompartment1)
   Genes: fig_2745_489_peg_2850

55. 3-hydroxyacyl-CoA dehydrogenase (3-oxododecanoyl-CoA), EC 1.1.1.35
   Nicotinamide adenine dinucleotide + (S)-3-Hydroxydodecanoyl-CoA -> H+ + Nicotinamide adenine dinucleotide - reduced + 3-Oxododecanoyl-CoA  (unknownCompartment1)
   Genes: fig_2745_489_peg_1059 or fig_2745_489_peg_1786 or fig_2745_489_peg_3501

56. 3-hydroxyacyl-CoA dehydrogenase (3-oxooctadecanoyl-CoA), peroxisomal, EC 1.1.1.35
   H+ + Nicotinamide adenine dinucleotide - reduced + 3-Oxooctadecanoyl-CoA <-> Nicotinamide adenine dinucleotide + (S)-3-Hydroxyoctadecanoyl-CoA  (unknownCompartment1)
   Genes: fig_2745_489_peg_2850

57. 3-hydroxyacyl-CoA dehydrogenase (3-oxooctadecanoyl-CoA), EC 1.1.1.35
   Nicotinamide adenine dinucleotide + (S)-3-Hydroxyoctadecanoyl-CoA -> H+ + Nicotinamide adenine dinucleotide - reduced + 3-Oxooctadecanoyl-CoA  (unknownCompartment1)
   Genes: fig_2745_489_peg_1786

Genes: fig_2745_489_peg_1065, fig_2745_489_peg_1079, fig_2745_489_peg_3502, fig_2745_489_peg_985, fig_2745_489_peg_3476, fig_2745_489_peg_3477, fig_2745_489_peg_1910, fig_2745_489_peg_3150, fig_2745_489_peg_1060, fig_2745_489_peg_1515, fig_2745_489_peg_2211, fig_2745_489_peg_268, fig_2745_489_peg_3446, fig_2745_489_peg_2393, fig_2745_489_peg_2661, fig_2745_489_peg_3252, fig_2745_489_peg_3382, fig_2745_489_peg_3381, fig_2745_489_peg_3384, fig_2745_489_peg_197, fig_2745_489_peg_1058, fig_2745_489_peg_1214, fig_2745_489_peg_1786, fig_2745_489_peg_203, fig_2745_489_peg_3501, fig_2745_489_peg_2850, fig_2745_489_peg_1059, fig_2745_489_peg_1063, fig_2745_489_peg_937, fig_2745_489_peg_3235, fig_2745_489_peg_3380

Subsystem: Membrane Lipid Metabolism